Glyoxylate and dicarboxylate metabolism in Escherichia coli O104 H4 str 2009EL 2071
Subsystem of AGORA2 Escherichia coli O104 H4 str 2009EL 2071, a genome-scale metabolic model of Escherichia coli O104 H4 str 2009EL 2071, version 2.01. It holds 20 reactions and 41 genes.

- 2-Hydroxy-3-oxoadipate + CO2 ⇌ 2-Oxoglutarate + glyoxylate + H+ in the cytosol. 2-Hydroxy-3-oxoadipate glyoxylate-lyase (carboxylating), encoded by O3O_RS08420.
- 2 glyoxylate + H+ → 2-Hydroxy-3-oxopropanoate + CO2 in the cytosol. glyoxalate carboligase (EC 4.1.1.47), encoded by WP_001096878.1 or O3O_RS20130.
- 3-hydroxypyruvate ⇌ 2-Hydroxy-3-oxopropanoate in the cytosol. hydroxypyruvate isomerase (EC 5.3.1.22), encoded by WP_000943556.1 or O3O_RS20125 or O3O_RS05980.
- 2-Hydroxy-3-oxopropanoate + H+ + NADH → D-glycerate + NAD+ in the cytosol. tartronate semialdehyde reductase irreversible, encoded by (WP_001303675.1 or O3O_RS20120 or WP_000765839.1 or O3O_RS03405) or (O3O_RS20120 or WP_001303675.1 or O3O_RS03405 or WP_000765839.1).
- ATP + D-glycerate → D-Glycerate 2-phosphate + ADP + H+ in the cytosol. Glycerate Kinase (EC 2.7.1.165, 2.7.1.31), encoded by O3O_RS12500 or WP_000789751.1 or O3O_RS07515.
- 2-Hydroxy-3-oxopropanoate + H+ + NADPH ⇌ D-glycerate + NADP+ in the cytosol. tartronate semialdehyde reductase, NADP (EC 1.1.1.60), encoded by (O3O_RS20120 or WP_001303675.1 or O3O_RS03405 or WP_000765839.1) or (O3O_RS20120 or WP_001303675.1 or O3O_RS03405 or WP_000765839.1).
- glyoxylate + H2O + NAD+ → 2 H+ + NADH + oxalate(2-) in the cytosol. Glyoxylate Oxidase, encoded by WP_000115944.1 or WP_000183978.1 or WP_000153502.1 or WP_001075711.1.
- CoA + H+ + L-malate ⇌ Acetyl-CoA + glyoxylate + H2O in the cytosol. Glyoxylate synthase, reversible (EC 2.3.3.9), encoded by 1133853.3.5033_44.peg or 1133853.3.847_45.peg.
- Formate + NAD+ → CO2 + NADH in the cytosol. Formate Dehydrogenase (EC 1.2.1.2), encoded by O3O_RS13580 or (O3O_RS13595 or O3O_RS13590) or O3O_RS13585 or O3O_RS13445 or (O3O_RS25815 or O3O_RS25820) or O3O_RS25830 or O3O_RS25825 or O3O_RS25810.
- glycolaldehyde + H2O + NAD+ ⇌ glycolate + 2 H+ + NADH in the cytosol. Glycolaldehyde dehydrogenase (EC 1.2.1.21), encoded by O3O_RS13890.
- glycolate + O2 → glyoxylate + Hydrogen peroxide in the cytosol. Glycolate oxidase (EC 1.1.3.15), encoded by WP_000026117.1 or (O3O_RS04170 and unknown gene).
- glycolate + Ubiquinone-8 → glyoxylate + Ubiquinol-8 in the cytosol. Glycolate oxidase (EC 1.1.3.15), encoded by O3O_RS04180 and O3O_RS04170 and O3O_RS04175.
- glycolate + Menaquinone 8 → glyoxylate + Menaquinol 8 in the cytosol. Glycolate oxidase (EC 1.1.3.15), encoded by O3O_RS04170 and O3O_RS04180 and O3O_RS04175.
- 2-Demethylmenaquinone 8 + glycolate → 2-Demethylmenaquinol 8 + glyoxylate in the cytosol. Glycolate oxidase (EC 1.1.3.15), encoded by O3O_RS04175 and O3O_RS04180 and O3O_RS04170.
- H+ + (S)-lactaldehyde + NADH ⇌ (S)-propane-1,2-diol + NAD+ in the cytosol. lacaldehyde reductase (S-propane-1,2-diol forming) (EC 1.1.1.77), encoded by (O3O_RS05645 or WP_000013588.1) or (WP_000013588.1 or O3O_RS05645).
- 2-phosphonatoglycolate(3-) + H2O → glycolate + phosphate in the cytosol. Phosphoglycolate Phosphatase (EC 3.1.3.18), encoded by O3O_RS02160 or WP_000032688.1.
- H+ + L-tartrate → CO2 + D-glycerate in the cytosol. (R,R)-tartrate carboxy-lyase (D-glycerate-forming), irreversible, encoded by O3O_RS11375 and O3O_RS11375.
- L-tartrate → H2O + Oxaloacetate in the cytosol. L(+)-tartrate dehydratase (EC 4.2.1.32), encoded by O3O_RS03725 or O3O_RS03730.
- NAD+ + L-tartrate ⇌ H+ + NADH + Oxaloglycolate in the cytosol. tartrate dehydrogenase (EC 1.1.1.93), encoded by (O3O_RS11375 and O3O_RS11375) or O3O_RS11375.
- NAD+ + meso-Tartrate ⇌ H+ + NADH + Oxaloglycolate in the cytosol. meso-Tartaric acid:NAD+ oxidoreductase (EC 1.1.1.93), encoded by (O3O_RS11375 and O3O_RS11375) or O3O_RS11375.

Genes: O3O_RS08420, O3O_RS13580, O3O_RS13595, O3O_RS13590, O3O_RS13585, O3O_RS13445, O3O_RS25815, O3O_RS25820, O3O_RS25830, O3O_RS25825, O3O_RS25810, O3O_RS13890, WP_001096878.1, O3O_RS20130, WP_000115944.1, WP_000183978.1, WP_000153502.1, WP_001075711.1, 1133853.3.5033_44.peg, 1133853.3.847_45.peg, O3O_RS12500, WP_000789751.1, O3O_RS07515, WP_000026117.1, O3O_RS04170, O3O_RS04180, O3O_RS04175, WP_000943556.1, O3O_RS20125, O3O_RS05980, O3O_RS05645, WP_000013588.1, O3O_RS02160, WP_000032688.1, O3O_RS11375, O3O_RS03725, O3O_RS03730, WP_001303675.1, O3O_RS20120, WP_000765839.1, O3O_RS03405